Biosynthesis of cofactors - Brevibacillus humidisoli (part 2 of 2)
KEGG pathway bhui01240
Organism: Brevibacillus humidisoli (Prokaryotes > Bacteria > Bacilli > Brevibacillus)
Genes are placed on KEGG's reference pathway by orthology. The organism may not use every step.

Thiamine biosynthesis, prokaryotes, AIR (+ DXP/glycine) => TMP/TPP (module M00895, partly present):
8. 4-Amino-5-hydroxymethyl-2-methylpyrimidine diphosphate + 2-(2-Carboxy-4-methylthiazol-5-yl)ethyl phosphate => Thiamin monophosphate. 4-Amino-5-hydroxymethyl-2-methylpyrimidine diphosphate + 2-(2-Carboxy-4-methylthiazol-5-yl)ethyl phosphate <=> Thiamin monophosphate + Diphosphate + CO2 (R10712, EC 2.5.1.3). Catalysed by thiamine-phosphate pyrophosphorylase: thiE (LOK74_07460).
9. Thiamin monophosphate => Thiamin diphosphate. ATP + Thiamin monophosphate <=> ADP + Thiamin diphosphate (R00617, EC 2.7.4.16). Catalysed by thiamine-monophosphate kinase: thiL (LOK74_23715).

De novo pyrimidine biosynthesis, glutamine (+ PRPP) => UMP (module M00051, partly present):
1. L-Glutamine => Carbamoyl phosphate. 2 ATP + L-Glutamine + HCO3- + H2O <=> 2 ADP + Orthophosphate + L-Glutamate + Carbamoyl phosphate (R00575, EC 6.3.5.5). Catalysed by carbamoyl-phosphate synthase large subunit: carB (LOK74_05545), LOK74_08450, carB (LOK74_18545); carbamoyl-phosphate synthase small subunit: carA (LOK74_05540), LOK74_18550.
2. Carbamoyl phosphate => N-Carbamoyl-L-aspartate. Carbamoyl phosphate + L-Aspartate <=> Orthophosphate + N-Carbamoyl-L-aspartate (R01397, EC 2.1.3.2). Catalysed by aspartate carbamoyltransferase catalytic subunit: LOK74_05530.
3. N-Carbamoyl-L-aspartate => (S)-Dihydroorotate. (S)-Dihydroorotate + H2O <=> N-Carbamoyl-L-aspartate (R01993, EC 3.5.2.3). Catalysed by dihydroorotase: LOK74_05535, LOK74_13595.
4. (S)-Dihydroorotate => Orotate. (S)-Dihydroorotate + Quinone <=> Orotate + Hydroquinone (R01868, EC 1.3.5.2). Catalysed by dihydroorotate dehydrogenase: LOK74_17190. Alternatively: (S)-Dihydroorotate + NAD+ <=> Orotate + H+ + NADH (R01869, EC 1.3.1.14). Catalysed by dihydroorotate dehydrogenase electron transfer subunit: LOK74_04620; dihydroorotate dehydrogenase (NAD+) catalytic subunit: LOK74_04625.
5. Orotate + 5-Phospho-alpha-D-ribose 1-diphosphate => Orotidine 5'-phosphate. Orotidine 5'-phosphate + Diphosphate <=> Orotate + 5-Phospho-alpha-D-ribose 1-diphosphate (R01870, EC 2.4.2.10). Catalysed by orotate phosphoribosyltransferase: pyrE (LOK74_05555).
6. Orotidine 5'-phosphate => UMP. Orotidine 5'-phosphate <=> UMP + CO2 (R00965, EC 4.1.1.23). Catalysed by orotidine-5'-phosphate decarboxylase: pyrF (LOK74_05550).

Tetrahydrofolate biosynthesis, mediated by ribA and trpF, GTP => THF (module M00840, partly present):
1. GTP => 2,5-Diamino-6-(5-phospho-D-ribosylamino)pyrimidin-4(3H)-one. Reaction R00425 (LOK74_11965, LOK74_01235), as in step 1 of module M00125.
2. 2,5-Diamino-6-(5-phospho-D-ribosylamino)pyrimidin-4(3H)-one => Dihydroneopterin phosphate. Reaction R11072. No gene is listed for this step.
3. Dihydroneopterin phosphate => 7,8-Dihydroneopterin. Reaction R04621. No gene is listed for this step.
4. 7,8-Dihydroneopterin => 6-(Hydroxymethyl)-7,8-dihydropterin. 7,8-Dihydroneopterin <=> Glycolaldehyde + 6-(Hydroxymethyl)-7,8-dihydropterin (R03504, EC 4.1.2.25). Catalysed by 7,8-dihydroneopterin aldolase/epimerase/oxygenase: folB (LOK74_21770).
5. 6-(Hydroxymethyl)-7,8-dihydropterin => 6-Hydroxymethyl-7,8-dihydropterin diphosphate. ATP + 6-(Hydroxymethyl)-7,8-dihydropterin <=> AMP + 6-Hydroxymethyl-7,8-dihydropterin diphosphate (R03503, EC 2.7.6.3). Catalysed by 2-amino-4-hydroxy-6-hydroxymethyldihydropteridine diphosphokinase: folK (LOK74_21775).
6. From the product of step 4: 6-(Hydroxymethyl)-7,8-dihydropterin => Dihydropteroate. 6-(Hydroxymethyl)-7,8-dihydropterin + 4-Aminobenzoate <=> Dihydropteroate + H2O (R03066, EC 2.5.1.15). Catalysed by dihydropteroate synthase: folP (LOK74_21765).
7. From the product of step 5: 6-Hydroxymethyl-7,8-dihydropterin diphosphate => Dihydropteroate. 6-Hydroxymethyl-7,8-dihydropterin diphosphate + 4-Aminobenzoate <=> Diphosphate + Dihydropteroate (R03067, EC 2.5.1.15). Catalysed by dihydropteroate synthase: folP.
8. Dihydropteroate => Dihydrofolate. ATP + Dihydropteroate + L-Glutamate <=> ADP + Orthophosphate + Dihydrofolate (R02237, EC 6.3.2.12, 6.3.2.17). Catalysed by dihydrofolate synthase / folylpolyglutamate synthase: LOK74_13345.
9. Dihydrofolate <=> Tetrahydrofolate. Tetrahydrofolate + NAD+ <=> Dihydrofolate + NADH + H+ (R00936, EC 1.5.1.3). Catalysed by dihydrofolate reductase: LOK74_07070. Alternatively: Tetrahydrofolate + NADP+ <=> Dihydrofolate + NADPH + H+ (R00939, EC 1.5.1.3). Catalysed by dihydrofolate reductase: LOK74_07070.

Cobalamin biosynthesis, aerobic, uroporphyrinogen III => precorrin 2 => cobyrinate a,c-diamide (module M00925, partly present):
1. Uroporphyrinogen III => Precorrin 2. Reaction R03194 (cobA), as in step 1 of module M00924.
2. Precorrin 2 => Precorrin 3A. S-Adenosyl-L-methionine + Precorrin 2 <=> S-Adenosyl-L-homocysteine + Precorrin 3A + H+ (R03948, EC 2.1.1.130). Catalysed by precorrin-2/cobalt-factor-2 C20-methyltransferase: cobI.
3. Precorrin 3A => Precorrin 3B. Reaction R05217. No gene is listed for this step.
4. Precorrin 3B => Precorrin 4. Reaction R05180. No gene is listed for this step.
5. Precorrin 4 => Precorrin 5. S-Adenosyl-L-methionine + Precorrin 4 <=> S-Adenosyl-L-homocysteine + Precorrin 5 (R05181, EC 2.1.1.133). Catalysed by precorrin-4/cobalt-precorrin-4 C11-methyltransferase: cobM.
6. Precorrin 5 => Precorrin 6X. Reaction R05219. No gene is listed for this step.
7. Precorrin 6X => Precorrin 6Y. Precorrin 6Y + NADP+ <=> Precorrin 6X + NADPH + H+ (R05150, EC 1.3.1.54). Catalysed by precorrin-6A/cobalt-precorrin-6A reductase: cobK.
8. Precorrin 6Y => Precorrin 8X. 2 S-Adenosyl-L-methionine + Precorrin 6Y <=> 2 S-Adenosyl-L-homocysteine + Precorrin 8X + CO2 (R05149, EC 2.1.1.132). Catalysed by precorrin-6B C5,15-methyltransferase / cobalt-precorrin-6B C5,C15-methyltransferase: cbiE.
9. Precorrin 8X <=> Hydrogenobyrinate (R05177, EC 5.4.99.61). Catalysed by precorrin-8X/cobalt-precorrin-8 methylmutase: LOK74_02750.
10. Hydrogenobyrinate => Hydrogenobyrinate a,c diamide. Hydrogenobyrinate + 2 L-Glutamine + 2 ATP + 2 H2O <=> Hydrogenobyrinate a,c diamide + 2 Orthophosphate + 2 L-Glutamate + 2 ADP (R05224, EC 6.3.5.9). Catalysed by cobyrinic acid a,c-diamide synthase: LOK74_02780.
11. Hydrogenobyrinate a,c diamide => Cob(II)yrinate a,c diamide. Reaction R05227. No gene is listed for this step.

Cobalamin biosynthesis, cobyrinate a,c-diamide => cobalamin (module M00122, partly present):
1. Cob(II)yrinate a,c diamide => Adenosyl cobyrinate a,c diamide. 2 ATP + 2 Cob(II)yrinate a,c diamide + [Reduced NADPH---hemoprotein reductase] <=> 2 Triphosphate + 2 Adenosyl cobyrinate a,c diamide + [Oxidized NADPH---hemoprotein reductase] (R12184, EC 2.5.1.17). Catalysed by cob(I)alamin adenosyltransferase: LOK74_01715; cob(I)alamin adenosyltransferase: cobO (LOK74_02720).
2. Adenosyl cobyrinate a,c diamide => Adenosyl cobyrinate hexaamide. Adenosyl cobyrinate a,c diamide + 4 L-Glutamine + 4 ATP + 4 H2O <=> Adenosyl cobyrinate hexaamide + 4 L-Glutamate + 4 Orthophosphate + 4 ADP (R05225, EC 6.3.5.10). Catalysed by adenosylcobyric acid synthase: LOK74_02785.
3. Adenosyl cobyrinate hexaamide => Adenosyl cobinamide. ATP + Adenosyl cobyrinate hexaamide + (R)-1-Aminopropan-2-ol <=> ADP + Orthophosphate + Adenosyl cobinamide (R07302, EC 6.3.1.10). Catalysed by adenosylcobinamide-phosphate synthase: cbiB (LOK74_09200).
4. Adenosyl cobinamide => Adenosyl cobinamide phosphate. Reaction R05221 or R06558. No gene is listed for this step.
- Alternative to steps 3-4: Adenosyl cobyrinate hexaamide => Adenosyl cobinamide phosphate. Adenosyl cobyrinate hexaamide + D-1-Aminopropan-2-ol O-phosphate + ATP <=> Adenosyl cobinamide phosphate + ADP + Orthophosphate (R06529, EC 6.3.1.10). Catalysed by adenosylcobinamide-phosphate synthase: cbiB.
5. Adenosyl cobinamide phosphate => Adenosine-GDP-cobinamide. Reaction R05222. No gene is listed for this step.
6. New starting compound: Dimethylbenzimidazole => N1-(5-Phospho-alpha-D-ribosyl)-5,6-dimethylbenzimidazole. Reaction R04148. No gene is listed for this step.
7. N1-(5-Phospho-alpha-D-ribosyl)-5,6-dimethylbenzimidazole => alpha-Ribazole. Reaction R04594. No gene is listed for this step.
8. Adenosine-GDP-cobinamide + alpha-Ribazole => Cobamide coenzyme. Cobamide coenzyme + GMP <=> Adenosine-GDP-cobinamide + alpha-Ribazole (R05223, EC 2.7.8.26). Catalysed by adenosylcobinamide-GDP ribazoletransferase: cobS (LOK74_02725).

Menaquinone biosynthesis, futalosine pathway (module M00930, partly present):
1. Chorismate => 3-[(1-Carboxyvinyl)oxy]benzoate. Chorismate <=> 3-[(1-Carboxyvinyl)oxy]benzoate + H2O (R10666, EC 4.2.1.151). Catalysed by chorismate dehydratase: LOK74_09925.
2. 3-[(1-Carboxyvinyl)oxy]benzoate => 6-Amino-6-deoxyfutalosine. S-Adenosyl-L-methionine + 3-[(1-Carboxyvinyl)oxy]benzoate + H2O <=> 6-Amino-6-deoxyfutalosine + L-Methionine + HCO3- (R10667, EC 2.5.1.120). Catalysed by aminodeoxyfutalosine synthase: mqnE (LOK74_16600).
3. 6-Amino-6-deoxyfutalosine => Futalosine. Reaction R10695. No gene is listed for this step.
4. Futalosine => Dehypoxanthine futalosine. Futalosine + H2O <=> Dehypoxanthine futalosine + Hypoxanthine (R08587, EC 3.2.2.26). Catalysed by futalosine hydrolase: LOK74_09020.
5. Dehypoxanthine futalosine => Cyclic dehypoxanthine futalosine. Dehypoxanthine futalosine + S-Adenosyl-L-methionine <=> Cyclic dehypoxanthine futalosine + 5'-Deoxyadenosine + L-Methionine (R08588, EC 1.21.98.1). Catalysed by cyclic dehypoxanthinyl futalosine synthase: mqnC (LOK74_14205).
6. Cyclic dehypoxanthine futalosine => 1,4-Dihydroxy-6-naphthoate. Cyclic dehypoxanthine futalosine <=> 1,4-Dihydroxy-6-naphthoate + Glycerone (R08589, EC 4.1.99.29). Catalysed by 5,8-dihydroxy-2-naphthoate synthase: LOK74_09025.

C1-unit interconversion, prokaryotes (module M00140, partly present):
1. Tetrahydrofolate => 5,10-Methylenetetrahydrofolate. 5,10-Methylenetetrahydrofolate + Glycine + H2O <=> Tetrahydrofolate + L-Serine (R00945, EC 2.1.2.1). Catalysed by glycine hydroxymethyltransferase: LOK74_19430.
2. 5,10-Methylenetetrahydrofolate <=> 5,10-Methenyltetrahydrofolate. 5,10-Methylenetetrahydrofolate + NADP+ <=> 5,10-Methenyltetrahydrofolate + NADPH (R01220, EC 1.5.1.5). Catalysed by methylenetetrahydrofolate dehydrogenase (NADP+) / methenyltetrahydrofolate cyclohydrolase: folD (LOK74_10620).
3. 5,10-Methenyltetrahydrofolate <=> 10-Formyltetrahydrofolate. 5,10-Methenyltetrahydrofolate + H2O <=> 10-Formyltetrahydrofolate + H+ (R01655, EC 3.5.4.9). Catalysed by methylenetetrahydrofolate dehydrogenase (NADP+) / methenyltetrahydrofolate cyclohydrolase: folD.
4. 10-Formyltetrahydrofolate => Tetrahydrofolate. Reaction R00943. No gene is listed for this step.

Heme biosynthesis, archaea, siroheme => heme (module M00847, partly present):
1. Siroheme => 12,18-Didecarboxysiroheme. Siroheme <=> 12,18-Didecarboxysiroheme + 2 CO2 (R12000, EC 4.1.1.111). Catalysed by siroheme decarboxylase: LOK74_13405.
2. 12,18-Didecarboxysiroheme => Fe-coproporphyrin III. Reaction R12001. No gene is listed for this step.
3. Fe-coproporphyrin III => Heme. Fe-coproporphyrin III + 2 S-Adenosyl-L-methionine <=> Heme + 2 CO2 + 2 5'-Deoxyadenosine + 2 L-Methionine (R12002, EC 1.3.98.6). Catalysed by AdoMet-dependent heme synthase: LOK74_04440. Alternatively: Reaction R11522 (LOK74_16195), as in step 9 of module M00926.

Further reactions:
- (1R,6R)-6-Hydroxy-2-succinylcyclohexa-2,4-diene-1-carboxylate => 2-Succinylbenzoate. 2-Succinylbenzoate + H2O <=> (1R,6R)-6-Hydroxy-2-succinylcyclohexa-2,4-diene-1-carboxylate (R04031, EC 4.2.1.113). Catalysed by o-succinylbenzoate synthase: menC (LOK74_03300).
- Demethylmenaquinol => Menaquinol. Demethylmenaquinol + S-Adenosyl-L-methionine <=> Menaquinol + S-Adenosyl-L-homocysteine (R09736, EC 2.1.1.163). Catalysed by demethylmenaquinone methyltransferase / 2-methoxy-6-polyprenyl-1,4-benzoquinol methylase: LOK74_09940.
- 4-Hydroxybenzoate + all-trans-Polyprenyl diphosphate => 4-Hydroxy-3-polyprenylbenzoate. all-trans-Polyprenyl diphosphate + 4-Hydroxybenzoate <=> 4-Hydroxy-3-polyprenylbenzoate + Diphosphate (R05000, EC 2.5.1.39). Catalysed by 4-hydroxybenzoate polyprenyltransferase: ubiA (LOK74_09935).
- 4-Hydroxy-3-polyprenylbenzoate => 2-Polyprenylphenol. 2-Polyprenylphenol + CO2 <=> 4-Hydroxy-3-polyprenylbenzoate (R04985, EC 4.1.1.98). Catalysed by flavin prenyltransferase: LOK74_05760, LOK74_09930.
- 2-Methoxy-6-all-trans-polyprenyl-1,4-benzoquinol => 5-Methoxy-2-methyl-3-(all-trans-polyprenyl)benzene-1,4-diol. S-Adenosyl-L-methionine + 2-Methoxy-6-all-trans-polyprenyl-1,4-benzoquinol <=> S-Adenosyl-L-homocysteine + 5-Methoxy-2-methyl-3-(all-trans-polyprenyl)benzene-1,4-diol (R09737, EC 2.1.1.201). Catalysed by demethylmenaquinone methyltransferase / 2-methoxy-6-polyprenyl-1,4-benzoquinol methylase: LOK74_09940.
- 3-Hydroxyanthranilate => 2-Amino-3-carboxymuconate semialdehyde. 3-Hydroxyanthranilate + Oxygen <=> 2-Amino-3-carboxymuconate semialdehyde (R02665, EC 1.13.11.6). Catalysed by 3-hydroxyanthranilate 3,4-dioxygenase: LOK74_00580.
- D-Glucose 1-phosphate => UDP-glucose. UTP + D-Glucose 1-phosphate <=> Diphosphate + UDP-glucose (R00289, EC 2.7.7.9). Catalysed by UTP--glucose-1-phosphate uridylyltransferase: LOK74_08255.
- Thiamine => Thiamin diphosphate. ATP + Thiamine <=> AMP + Thiamin diphosphate (R00619, EC 2.7.6.2). Catalysed by thiamine pyrophosphokinase: LOK74_19795.
- Dethiobiotin => Biotin. Dethiobiotin + Sulfur donor + 2 S-Adenosyl-L-methionine + 2 e- + 2 H+ <=> Biotin + 2 L-Methionine + 2 5'-Deoxyadenosine (R01078, EC 2.8.1.6). Catalysed by biotin synthase: bioB (LOK74_18025).
- Phosphoenolpyruvate => (2R)-O-Phospho-3-sulfolactate. (2R)-O-Phospho-3-sulfolactate <=> Sulfite + Phosphoenolpyruvate (R07476, EC 4.4.1.19). Catalysed by phosphosulfolactate synthase: LOK74_10715.
- (2R)-O-Phospho-3-sulfolactate => (2R)-3-Sulfolactate. (2R)-O-Phospho-3-sulfolactate + H2O <=> (2R)-3-Sulfolactate + Orthophosphate (R05789, EC 3.1.3.71). Catalysed by 2-phosphosulfolactate phosphatase: LOK74_10720.
- [Lipoyl-carrier protein E2]-N6-octanoyl-L-lysine => Enzyme N6-(dihydrolipoyl)lysine. [Lipoyl-carrier protein E2]-N6-octanoyl-L-lysine + [Fe-S] cluster scaffold protein carrying a [4Fe-4S]2+ cluster + 2 S-Adenosyl-L-methionine + 2 Reduced [2Fe-2S] ferredoxin + 8 H+ <=> Enzyme N6-(dihydrolipoyl)lysine + [Fe-S] cluster scaffold protein + 2 Hydrogen sulfide + 4 Fe2+ + 2 L-Methionine + 2 5'-Deoxyadenosine + 2 Oxidized [2Fe-2S] ferredoxin (R12423, EC 2.8.1.8). Catalysed by lipoyl synthase: lipA.
- D-Ribose 5-phosphate + D-Glyceraldehyde 3-phosphate + L-Glutamine => Pyridoxal phosphate. D-Ribose 5-phosphate + D-Glyceraldehyde 3-phosphate + L-Glutamine <=> Pyridoxal phosphate + L-Glutamate + 3 H2O + Orthophosphate (R10089, EC 4.3.3.6). Catalysed by pyridoxal 5'-phosphate synthase pdxS subunit: pdxS (LOK74_20915); pyridoxal 5'-phosphate synthase pdxT subunit: pdxT (LOK74_20920).
- 4-Amino-4-deoxychorismate => 4-Aminobenzoate. 4-Amino-4-deoxychorismate <=> 4-Aminobenzoate + Pyruvate (R05553, EC 4.1.3.38). Catalysed by 4-amino-4-deoxychorismate lyase: pabC (LOK74_21760).
- Phylloquinone => Phylloquinol. Phylloquinone + NADH + H+ <=> Phylloquinol + NAD+ (R03816, EC 1.6.5.2). Catalysed by NAD(P)H dehydrogenase (quinone): LOK74_11665; NAD(P)H dehydrogenase (quinone): wrbA (LOK74_12520), wrbA (LOK74_20140); NAD(P)H dehydrogenase (quinone): LOK74_00305.
- Heme => Heme O. Heme + H2O + trans,trans-Farnesyl diphosphate <=> Heme O + Diphosphate (R07411, EC 2.5.1.141). Catalysed by heme o synthase: cyoE (LOK74_01380), cyoE (LOK74_17455).
- Heme O => Heme A. Heme O + H2O + 2 Acceptor <=> Heme A + 2 Reduced acceptor (R07412, EC 1.17.99.9). Catalysed by heme a synthase: LOK74_17450.
- GTP => 7,8-Dihydroneopterin 3'-triphosphate. GTP + H2O <=> 7,8-Dihydroneopterin 3'-triphosphate + Formate (R00424, EC 3.5.4.16). Catalysed by GTP cyclohydrolase IA: folE (LOK74_09980).
- 7,8-Dihydroneopterin 3'-triphosphate => 6-Pyruvoyltetrahydropterin. 7,8-Dihydroneopterin 3'-triphosphate <=> 6-Pyruvoyltetrahydropterin + Triphosphate (R04286, EC 4.2.3.12). Catalysed by 6-pyruvoyltetrahydropterin/6-carboxytetrahydropterin synthase: LOK74_08260, queD (LOK74_15085).
- 4-Methyl-5-(2-phosphooxyethyl)thiazole + 4-Amino-5-hydroxymethyl-2-methylpyrimidine diphosphate => Thiamin monophosphate. 4-Amino-5-hydroxymethyl-2-methylpyrimidine diphosphate + 4-Methyl-5-(2-phosphooxyethyl)thiazole <=> Diphosphate + Thiamin monophosphate (R03223, EC 2.5.1.3). Catalysed by thiamine-phosphate pyrophosphorylase: thiE.
- Menaquinone => Menaquinol. Menaquinone + H+ + NADH <=> Menaquinol + NAD+ (R02964, EC 1.6.5.2). Catalysed by NAD(P)H dehydrogenase (quinone): LOK74_11665; NAD(P)H dehydrogenase (quinone): wrbA; NAD(P)H dehydrogenase (quinone): LOK74_00305.
- NAD+ => NADP+. ATP + NAD+ <=> ADP + NADP+ (R00104, EC 2.7.1.23). Catalysed by NAD+ kinase: LOK74_01155, LOK74_10590.
- Dihydrofolate <=> Folate. Dihydrofolate + NAD+ <=> Folate + NADH + H+ (R02235, EC 1.5.1.3). Catalysed by dihydrofolate reductase: LOK74_07070.
- Folate => Tetrahydrofolate. Tetrahydrofolate + 2 NAD+ <=> Folate + 2 NADH + 2 H+ (R00937, EC 1.5.1.3). Catalysed by dihydrofolate reductase: LOK74_07070.
- Tetrahydrofolate <=> THF-L-glutamate. ATP + Tetrahydrofolate + L-Glutamate <=> ADP + Orthophosphate + THF-L-glutamate (R00942, EC 6.3.2.17). Catalysed by dihydrofolate synthase / folylpolyglutamate synthase: LOK74_13345.
- Folate => Tetrahydrofolate. Tetrahydrofolate + 2 NADP+ <=> Folate + 2 NADPH + 2 H+ (R00940, EC 1.5.1.3). Catalysed by dihydrofolate reductase: LOK74_07070.
- Dihydrofolate <=> Folate. Dihydrofolate + NADP+ <=> Folate + NADPH + H+ (R02236, EC 1.5.1.3). Catalysed by dihydrofolate reductase: LOK74_07070.
- Thiamine => 5-(2-Hydroxyethyl)-4-methylthiazole + 4-Amino-5-hydroxymethyl-2-methylpyrimidine. Thiamine + H2O <=> 4-Amino-5-hydroxymethyl-2-methylpyrimidine + 5-(2-Hydroxyethyl)-4-methylthiazole + H+ (R02133, EC 3.5.99.2). Catalysed by thiaminase (transcriptional activator TenA): tenA (LOK74_07470).
- 4-Amino-5-hydroxymethyl-2-methylpyrimidine => 4-Amino-2-methyl-5-(phosphooxymethyl)pyrimidine. ATP + 4-Amino-5-hydroxymethyl-2-methylpyrimidine <=> ADP + 4-Amino-2-methyl-5-(phosphooxymethyl)pyrimidine (R03471, EC 2.7.1.49). Catalysed by hydroxymethylpyrimidine/phosphomethylpyrimidine kinase: thiD.
- Enzyme N6-(dihydrolipoyl)lysine <=> Enzyme N6-(lipoyl)lysine. Enzyme N6-(dihydrolipoyl)lysine + NAD+ <=> Enzyme N6-(lipoyl)lysine + NADH + H+ (R07618, EC 1.8.1.4). Catalysed by dihydrolipoyl dehydrogenase: lpdA (LOK74_07185), lpdA (LOK74_07675), lpdA (LOK74_10500), lpdA (LOK74_16410), lpdA (LOK74_23255).
- Pyridoxal <=> Pyridoxal phosphate. ATP + Pyridoxal <=> ADP + Pyridoxal phosphate (R00174, EC 2.7.1.35). Catalysed by pyridoxine kinase: pdxK (LOK74_08745).
- L-Methionine => S-Adenosyl-L-methionine. Orthophosphate + Diphosphate + S-Adenosyl-L-methionine <=> ATP + L-Methionine + H2O (R00177, EC 2.5.1.6). Catalysed by S-adenosylmethionine synthetase: metK (LOK74_18835).
- Cob(I)alamin => Cobamide coenzyme. ATP + Cob(I)alamin <=> Triphosphate + Cobamide coenzyme (R01492, EC 2.5.1.17). Catalysed by cob(I)alamin adenosyltransferase: LOK74_01715; cob(I)alamin adenosyltransferase: cobO.
- Pyridoxine <=> Pyridoxine phosphate. ATP + Pyridoxine <=> ADP + Pyridoxine phosphate (R01909, EC 2.7.1.35). Catalysed by pyridoxine kinase: pdxK.
- 3-(4-Hydroxyphenyl)pyruvate => Homogentisate. 3-(4-Hydroxyphenyl)pyruvate + Oxygen <=> Homogentisate + CO2 (R02521, EC 1.13.11.27). Catalysed by 4-hydroxyphenylpyruvate dioxygenase: hppD (LOK74_15145).
- L-Cysteine => [Enzyme]-S-sulfanylcysteine. [Enzyme]-cysteine + L-Cysteine <=> [Enzyme]-S-sulfanylcysteine + L-Alanine (R07460, EC 2.8.1.7). Catalysed by cysteine desulfurase: LOK74_03500, LOK74_12925.
- 7,8-Dihydrobiopterin => Tetrahydrobiopterin. Tetrahydrobiopterin + NADP+ <=> 7,8-Dihydrobiopterin + NADPH + H+ (R11765, EC 1.5.1.3). Catalysed by dihydrofolate reductase: LOK74_07070.
- THF-polyglutamate <=> THF-polyglutamate. ATP + THF-polyglutamate(n) + L-Glutamate <=> ADP + Orthophosphate + THF-polyglutamate(n+1) (R04241, EC 6.3.2.17). Catalysed by dihydrofolate synthase / folylpolyglutamate synthase: LOK74_13345.

Modules complete in this genome:
- Adenine ribonucleotide biosynthesis, IMP => ADP,ATP (M00049)
- Pyrimidine ribonucleotide biosynthesis, UMP => UDP/UTP,CDP/CTP (M00052)
- NAD biosynthesis, aspartate => quinolinate => NAD (M00115)
- Pantothenate biosynthesis, valine/L-aspartate => pantothenate (M00119)
- Coenzyme A biosynthesis, pantothenate => CoA (M00120)
- Lipoic acid biosynthesis, animals and bacteria, octanoyl-ACP => dihydrolipoyl-H => dihydrolipoyl-E2 (M00883)
- Molybdenum cofactor biosynthesis, GTP => molybdenum cofactor (M00880)
- Pyridoxal phosphate biosynthesis, R5P + glyceraldehyde-3P + glutamine => pyridoxal-P (M00916)
